Model Exported from COBRA Toolbox (FLAGlab/MetaPeNTACore): linamarin biosynthesis
Organism: an organism or community that the file does not name
6 reactions.
The model file names no subsystems; reactions are grouped by the subsystem or pathway that their identifiers have in BiGG, VMH, KEGG or MetaCyc, so a group may be only a fragment of its pathway.

- NADPH + oxygen + L-valine -> H2O + NADP+ + N-hydroxy-L-valine_c in the cytosol. CYP79D1, no gene assigned.
- NADPH + oxygen + N-hydroxy-L-valine_c -> H2O + NADP+ + N-dihydroxy-L-valine_c in the cytosol. CYP79D1, no gene assigned.
- H+ + N-dihydroxy-L-valine_c -> H2O + CO2 + E-2-methylpropanal-oxime in the cytosol. CYP79D1, no gene assigned.
- E-2-methylpropanal-oxime -> Z-2-methylpropanal-oxime in the cytosol. 2-methylpropanal-oxime cis-trans isomerase, no gene assigned.
- Z-2-methylpropanal-oxime -> H2O + isobutyronitrile in the cytosol. RXN-5081, no gene assigned.
- NADPH + oxygen + isobutyronitrile -> H2O + NADP+ + 2-hydroxy-2-methylpropanenitrile in the cytosol. RXN-5082, no gene assigned.